Pathway: Cysteine and methionine metabolism - Bacillus subtilis subsp. subtilis OH 131.1
KEGG pathway bsus00270
Organism: Bacillus subtilis subsp. subtilis OH 131.1 (Prokaryotes > Bacteria > Bacilli > Bacillus)
Genes are placed on KEGG's reference pathway by orthology. The organism may not use every step.
Class: Metabolism > Amino acid metabolism

Cysteine and methionine are sulfur-containing amino acids. Cysteine is synthesized from serine through different pathways in different organism groups. In bacteria and plants, cysteine is converted from serine (via acetylserine) by transfer of hydrogen sulfide. In animals, methionine-derived homocysteine is used as sulfur source and its condensation product with serine (cystathionine) is converted to cysteine. Cysteine is metabolized to pyruvate in multiple routes. Methionine is an essential amino acid, which animals cannot synthesize. In bacteria and plants, methionine is synthesized from aspartate. S-Adenosylmethionine (SAM), synthesized from methionine and ATP, is a methyl group donor in many important transfer reactions including DNA methylation for regulation of gene expression. SAM may also be used to regenerate methionine in the methionine salvage pathway.

Methionine salvage pathway (module M00034, complete in this genome)
1) L-Methionine => S-Adenosyl-L-methionine. Orthophosphate + Diphosphate + S-Adenosyl-L-methionine <=> ATP + L-Methionine + H2O (R00177, EC 2.5.1.6). Catalysed by S-adenosylmethionine synthetase: Q433_16570.
2) S-Adenosyl-L-methionine => S-Adenosylmethioninamine. S-Adenosyl-L-methionine + H+ <=> S-Adenosylmethioninamine + CO2 (R00178, EC 4.1.1.50). Catalysed by S-adenosylmethionine decarboxylase: Q433_15710.
3) S-Adenosylmethioninamine => 5'-Methylthioadenosine. S-Adenosylmethioninamine + Putrescine <=> 5'-Methylthioadenosine + Spermidine (R01920, EC 2.5.1.16). Catalysed by spermidine synthase: Q433_20640.
4) 5'-Methylthioadenosine => 5-Methylthio-D-ribose. 5'-Methylthioadenosine + H2O <=> Adenine + 5-Methylthio-D-ribose (R01401, EC 3.2.2.9). Catalysed by adenosylhomocysteine nucleosidase: Q433_14690.
5) 5-Methylthio-D-ribose => S-Methyl-5-thio-D-ribose 1-phosphate. ATP + 5-Methylthio-D-ribose <=> ADP + S-Methyl-5-thio-D-ribose 1-phosphate (R04143, EC 2.7.1.100). Catalysed by 5-methylthioribose kinase: mtnK (Q433_07755).
- Alternative to steps 4-5: 5'-Methylthioadenosine => S-Methyl-5-thio-D-ribose 1-phosphate. 5'-Methylthioadenosine + Orthophosphate <=> Adenine + S-Methyl-5-thio-D-ribose 1-phosphate (R01402, EC 2.4.2.28). Catalysed by purine-nucleoside/S-methyl-5'-thioadenosine phosphorylase / adenosine deaminase: Q433_08815.
6) S-Methyl-5-thio-D-ribose 1-phosphate <=> S-Methyl-5-thio-D-ribulose 1-phosphate (R04420, EC 5.3.1.23). Catalysed by methylthioribose-1-phosphate isomerase: mtnA (Q433_07750).
7) S-Methyl-5-thio-D-ribulose 1-phosphate => 2,3-Diketo-5-methylthiopentyl-1-phosphate. S-Methyl-5-thio-D-ribulose 1-phosphate <=> 2,3-Diketo-5-methylthiopentyl-1-phosphate + H2O (R07392, EC 4.2.1.109). Catalysed by methylthioribulose-1-phosphate dehydratase: mtnB (Q433_07780).
8) 2,3-Diketo-5-methylthiopentyl-1-phosphate <=> 2-Hydroxy-3-keto-5-methylthiopentenyl-1-phosphate (R07393, EC 5.3.2.5). Catalysed by 2,3-diketo-5-methylthiopentyl-1-phosphate enolase: mtnW (Q433_07770).
9) 2-Hydroxy-3-keto-5-methylthiopentenyl-1-phosphate => 1,2-Dihydroxy-5-(methylthio)pent-1-en-3-one. 2-Hydroxy-3-keto-5-methylthiopentenyl-1-phosphate + H2O <=> 1,2-Dihydroxy-5-(methylthio)pent-1-en-3-one + Orthophosphate (R07394, EC 3.1.3.87). Catalysed by 2-hydroxy-3-keto-5-methylthiopentenyl-1-phosphate phosphatase: mtnX (Q433_07775).
10) 1,2-Dihydroxy-5-(methylthio)pent-1-en-3-one => 4-Methylthio-2-oxobutanoic acid. 1,2-Dihydroxy-5-(methylthio)pent-1-en-3-one + Oxygen <=> 4-Methylthio-2-oxobutanoic acid + Formate (R07364, EC 1.13.11.54). Catalysed by 1,2-dihydroxy-3-keto-5-methylthiopentene dioxygenase: Q433_07785.
11) 4-Methylthio-2-oxobutanoic acid <=> L-Methionine. L-Glutamine + 4-Methylthio-2-oxobutanoic acid <=> 2-Oxoglutaramate + L-Methionine (R12507, EC 2.6.1.117). Catalysed by L-glutamine---4-(methylsulfanyl)-2-oxobutanoate aminotransferase: Q433_07765.

Methionine biosynthesis, aspartate => homoserine => methionine (module M00017, complete in this genome)
1) L-Aspartate => 4-Phospho-L-aspartate. ATP + L-Aspartate <=> ADP + 4-Phospho-L-aspartate (R00480, EC 2.7.2.4). Catalysed by aspartate kinase: Q433_02260, Q433_09545, Q433_15395.
2) 4-Phospho-L-aspartate => L-Aspartate 4-semialdehyde. L-Aspartate 4-semialdehyde + Orthophosphate + NADP+ <=> 4-Phospho-L-aspartate + NADPH + H+ (R02291, EC 1.2.1.11). Catalysed by aspartate-semialdehyde dehydrogenase: Q433_09540.
3) L-Aspartate 4-semialdehyde <=> L-Homoserine. L-Homoserine + NAD+ <=> L-Aspartate 4-semialdehyde + NADH + H+ (R01773, EC 1.1.1.3). Catalysed by homoserine dehydrogenase: Q433_17650. Alternatively: L-Homoserine + NADP+ <=> L-Aspartate 4-semialdehyde + NADPH + H+ (R01775, EC 1.1.1.3). Catalysed by homoserine dehydrogenase: Q433_17650.
4) L-Homoserine <=> O-Succinyl-L-homoserine. Succinyl-CoA + L-Homoserine <=> CoA + O-Succinyl-L-homoserine (R01777, EC 2.3.1.46). Catalysed by homoserine O-succinyltransferase/O-acetyltransferase: Q433_11930.
5) O-Succinyl-L-homoserine => L-Cystathionine. O-Succinyl-L-homoserine + L-Cysteine <=> L-Cystathionine + Succinate (R03260, EC 2.5.1.48). Catalysed by cystathionine gamma-synthase: Q433_06715.
6) From the product of step 3: L-Homoserine => O-Phospho-L-homoserine. ATP + L-Homoserine <=> ADP + O-Phospho-L-homoserine (R01771, EC 2.7.1.39). Catalysed by homoserine kinase: Q433_17640.
7) O-Phospho-L-homoserine => L-Cystathionine. Reaction R13363. No gene is listed for this step.
8) L-Cystathionine => L-Homocysteine. L-Cystathionine + H2O <=> L-Homocysteine + Ammonia + Pyruvate (R01286, EC 4.4.1.13). Catalysed by cysteine-S-conjugate beta-lyase: Q433_06720; cysteine-S-conjugate beta-lyase: Q433_17205.
9) L-Homocysteine => L-Methionine. 5-Methyltetrahydrofolate + L-Homocysteine <=> Tetrahydrofolate + L-Methionine (R00946, EC 2.1.1.13). Catalysed by methionine synthase / methylenetetrahydrofolate reductase (NADH): Q433_06215. Alternatively: 5-Methyltetrahydropteroyltri-L-glutamate + L-Homocysteine <=> Tetrahydropteroyltri-L-glutamate + L-Methionine (R04405, EC 2.1.1.14). Catalysed by 5-methyltetrahydropteroyltriglutamate--homocysteine methyltransferase: Q433_07530.

Cysteine biosynthesis, methionine => cysteine (module M00609, complete in this genome)
1) L-Methionine => S-Adenosyl-L-methionine. Reaction R00177 (Q433_16570), as in step 1 of module M00034.
2) S-Adenosyl-L-methionine <=> S-Adenosyl-L-homocysteine (R10404, EC 2.1.1.-). Catalysed by putative AdoMet-dependent methyltransferase: Q433_14695.
3) S-Adenosyl-L-homocysteine => S-Ribosyl-L-homocysteine. S-Adenosyl-L-homocysteine + H2O <=> S-Ribosyl-L-homocysteine + Adenine (R00194, EC 3.2.2.9). Catalysed by adenosylhomocysteine nucleosidase: Q433_14690.
4) S-Ribosyl-L-homocysteine => L-Homocysteine. S-Ribosyl-L-homocysteine <=> (S)-4,5-Dihydroxypentane-2,3-dione + L-Homocysteine (R01291, EC 4.4.1.21). Catalysed by S-ribosylhomocysteine lyase: Q433_16640.
5) L-Homocysteine => L-Cystathionine. O-Acetyl-L-serine + L-Homocysteine <=> L-Cystathionine + Acetate (R10305, EC 2.5.1.134). Catalysed by cystathionine beta-synthase (O-acetyl-L-serine): Q433_14685.
6) L-Cystathionine <=> L-Cysteine. L-Cystathionine + H2O <=> L-Cysteine + Ammonia + 2-Oxobutanoate (R01001, EC 4.4.1.1). Catalysed by cystathionine gamma-lyase / homocysteine desulfhydrase: Q433_14680.

Cysteine biosynthesis, serine => cysteine (module M00021, complete in this genome)
1) L-Serine <=> O-Acetyl-L-serine. L-Serine + Acetyl-CoA <=> O-Acetyl-L-serine + CoA (R00586, EC 2.3.1.30). Catalysed by serine O-acetyltransferase: Q433_00640.
2) O-Acetyl-L-serine + Hydrogen sulfide => L-Cysteine. O-Acetyl-L-serine + Hydrogen sulfide <=> L-Cysteine + Acetate (R00897, EC 2.5.1.47). Catalysed by cysteine synthase: Q433_00450, Q433_16265.

Further reactions
- 4-Methylthio-2-oxobutanoic acid => L-Methionine. L-Methionine + H2O + Oxygen <=> 4-Methylthio-2-oxobutanoic acid + Ammonia + Hydrogen peroxide (R00648, EC 1.4.3.2). Catalysed by L-amino-acid oxidase: Q433_11340.
- 1,2-Dihydroxy-5-(methylthio)pent-1-en-3-one => 3-(Methylthio)propanoate. 1,2-Dihydroxy-5-(methylthio)pent-1-en-3-one + Oxygen <=> 3-(Methylthio)propanoate + Formate + CO (R07363, EC 1.13.11.53). Catalysed by 1,2-dihydroxy-3-keto-5-methylthiopentene dioxygenase: Q433_07785.
- L-Homocysteine => L-Methionine. S-Methyl-L-methionine + L-Homocysteine <=> 2 L-Methionine (R11063, EC 2.1.1.10). Catalysed by homocysteine S-methyltransferase: mmuM (Q433_01470).
- L-Homoserine => O-Acetyl-L-homoserine. Acetyl-CoA + L-Homoserine <=> CoA + O-Acetyl-L-homoserine (R01776, EC 2.3.1.31). Catalysed by homoserine O-succinyltransferase/O-acetyltransferase: Q433_11930.
- O-Acetyl-L-homoserine => L-Homocysteine. O-Acetyl-L-homoserine + Thiosulfate + Thioredoxin + H+ <=> L-Homocysteine + Sulfite + Thioredoxin disulfide + Acetate (R02026). Catalysed by cystathionine gamma-synthase: Q433_06715.
- O-Acetyl-L-homoserine => L-Cystathionine. O-Acetyl-L-homoserine + L-Cysteine <=> L-Cystathionine + Acetate (R03217, EC 2.5.1.48). Catalysed by cystathionine gamma-synthase: Q433_06715.
- O-Succinyl-L-homoserine => 2-Oxobutanoate. O-Succinyl-L-homoserine + H2O <=> 2-Oxobutanoate + Succinate + Ammonia (R00999, EC 2.5.1.48). Catalysed by cystathionine gamma-synthase: Q433_06715.
- 2-Oxobutanoate <=> (S)-2-Aminobutanoate. (S)-2-Aminobutanoate + 2-Oxoglutarate <=> 2-Oxobutanoate + L-Glutamate (R10991, EC 2.6.1.42). Catalysed by branched-chain amino acid aminotransferase: Q433_01460, Q433_21255.
- O-Succinyl-L-homoserine => L-Homocysteine. O-Succinyl-L-homoserine + Hydrogen sulfide <=> L-Homocysteine + Succinate (R01288, EC 2.5.1.48). Catalysed by cystathionine gamma-synthase: Q433_06715.
- L-Cysteine <=> Pyruvate. L-Cysteine + H2O <=> Hydrogen sulfide + Pyruvate + Ammonia (R00782, EC 4.4.1.1, 4.4.1.13). Catalysed by cysteine-S-conjugate beta-lyase: Q433_06720; cysteine-S-conjugate beta-lyase: Q433_17205; cystathionine gamma-lyase / homocysteine desulfhydrase: Q433_14680.
- L-Cysteine => 3-Sulfino-L-alanine. L-Cysteine + Oxygen <=> 3-Sulfino-L-alanine (R00893, EC 1.13.11.20). Catalysed by cysteine dioxygenase: Q433_17015.
- 3-Sulfino-L-alanine => 3-Sulfinylpyruvate. 3-Sulfino-L-alanine + 2-Oxoglutarate <=> 3-Sulfinylpyruvate + L-Glutamate (R02619, EC 2.6.1.1). Catalysed by aspartate aminotransferase: Q433_12195; aspartate aminotransferase: Q433_05420.
- Mercaptopyruvate => 3-Mercaptolactate. 3-Mercaptolactate + NAD+ <=> Mercaptopyruvate + NADH + H+ (R03104, EC 1.1.1.27). Catalysed by L-lactate dehydrogenase: ldh (Q433_01845).
- L-Cysteine <=> Mercaptopyruvate. L-Cysteine + 2-Oxoglutarate <=> Mercaptopyruvate + Glutamate (R00896, EC 2.6.1.1). Catalysed by aspartate aminotransferase: Q433_12195; aspartate aminotransferase: Q433_05420.
- L-Cysteate <=> 3-Sulfopyruvate. L-Cysteate + 2-Oxoglutarate <=> 3-Sulfopyruvate + L-Glutamate (R02433, EC 2.6.1.1). Catalysed by aspartate aminotransferase: Q433_12195; aspartate aminotransferase: Q433_05420.
- L-Cysteine <=> D-Cysteine (R00903, EC 5.1.1.10). Catalysed by amino-acid racemase: Q433_18855.
- L-Cystine => Thiocysteine. L-Cystine + H2O <=> Pyruvate + Ammonia + Thiocysteine (R02408, EC 4.4.1.1, 4.4.1.13). Catalysed by cysteine-S-conjugate beta-lyase: Q433_06720; cysteine-S-conjugate beta-lyase: Q433_17205; cystathionine gamma-lyase / homocysteine desulfhydrase: Q433_14680.
- L-Serine => Dehydroalanine. L-Serine <=> Dehydroalanine + H2O (R00590, EC 4.3.1.17). Catalysed by L-serine dehydratase: Q433_09080, Q433_09085.
- O-Phospho-L-serine <=> 3-Phosphonooxypyruvate. O-Phospho-L-serine + 2-Oxoglutarate <=> 3-Phosphonooxypyruvate + L-Glutamate (R04173, EC 2.6.1.52). Catalysed by phosphoserine aminotransferase: Q433_05670.
- 3-Phosphonooxypyruvate <=> 3-Phospho-D-glycerate. 3-Phospho-D-glycerate + NAD+ <=> 3-Phosphonooxypyruvate + NADH + H+ (R01513, EC 1.1.1.95). Catalysed by D-3-phosphoglycerate dehydrogenase / 2-oxoglutarate reductase: Q433_10975, Q433_12580.
- O-Phospho-L-serine => L-Cysteine. O-Phospho-L-serine + Hydrogen sulfide <=> L-Cysteine + Orthophosphate (R07274, EC 2.5.1.47). Catalysed by cysteine synthase: Q433_00450, Q433_16265.
- L-Methionine S-oxide => L-Methionine. L-Methionine + Thioredoxin disulfide + H2O <=> L-Methionine S-oxide + Thioredoxin (R02025, EC 1.8.4.14). Catalysed by L-methionine (R)-S-oxide reductase: Q433_16085.
- (2R)-3-Sulfolactate <=> 3-Sulfopyruvate. (2R)-3-Sulfolactate + NAD+ <=> 3-Sulfopyruvate + NADH + H+ (R07136, EC 1.1.1.37). Catalysed by malate dehydrogenase: Q433_15775.

Compounds on the reference map, across all species
S-Adenosyl-L-methionine; S-Adenosyl-L-homocysteine; Pyruvate; L-Alanine; L-Aspartate; Glutathione; Sulfate; L-Serine; L-Methionine; Sulfite; L-Cysteine; 2-Oxobutanoate; L-Homocysteine; 5'-Methylthioadenosine; 3-Phospho-D-glycerate; L-Homoserine; Hydrogen sulfide; Methanethiol; L-Aspartate 4-semialdehyde; L-Cystine; L-Cysteate; 3-Sulfino-L-alanine; D-Cysteine; Mercaptopyruvate; O-Acetyl-L-serine; O-Phospho-L-serine; O-Acetyl-L-homoserine; O-Succinyl-L-homoserine; S-Adenosylmethioninamine; 4-Methylthio-2-oxobutanoic acid; 1-Aminocyclopropane-1-carboxylate; L-Homocystine; Thiocysteine; Dehydroalanine; L-Cystathionine; (S)-2-Aminobutanoate; L-Methionine S-oxide; 4-Phospho-L-aspartate; 5-Methylthio-D-ribose; N-Formylmethionine; 3-Phosphonooxypyruvate; S-Inosyl-L-homocysteine; S-Ribosyl-L-homocysteine; S-Methyl-5-thio-D-ribose 1-phosphate; S-Methyl-5-thio-D-ribulose 1-phosphate; Nicotianamine; Aminoacyl-L-methionine; S-Glutathionyl-L-cysteine; 3-Sulfinylpyruvate; 3-Sulfopyruvate; 3-Mercaptolactate; S-Sulfo-L-cysteine; Ethylene; 3-(Methylthio)propanoate; Sulfur dioxide; 1-Deoxy-D-xylulose 5-phosphate; HSO3-; (S)-3-Sulfolactate; (2R)-3-Sulfolactate; 1,2-Dihydroxy-5-(methylthio)pent-1-en-3-one; 2,3-Diketo-5-methylthiopentyl-1-phosphate; 2-Hydroxy-3-keto-5-methylthiopentenyl-1-phosphate; N-Acyl-L-homoserine lactone; 5'-S-Methyl-5'-thioinosine; gamma-L-Glutamyl-L-2-aminobutyrate; Ophthalmate; S-Methyl-1-thio-D-xylulose 5-phosphate

Modules complete in this genome
- Cysteine biosynthesis, serine => cysteine (M00021)
- Methionine salvage pathway (M00034)
- Methionine biosynthesis, aspartate => homoserine => methionine (M00017)
- Cysteine biosynthesis, methionine => cysteine (M00609)

Related pathways
- Glycolysis / Gluconeogenesis; Alanine, aspartate and glutamate metabolism; Glycine, serine and threonine metabolism; Valine, leucine and isoleucine biosynthesis; Taurine and hypotaurine metabolism; Glutathione metabolism; Pyruvate metabolism; Propanoate metabolism; Pantothenate and CoA biosynthesis; Terpenoid backbone biosynthesis; Sulfur metabolism
